SRR9219824.asm1 (Gibbons-Lab/2021_microbiome_course_data): Inorganic Ion Transport and Metabolism
Organism: an organism or community that the file does not name
43 reactions and 40 genes.
The model file names no subsystems; reactions are grouped by the subsystem or pathway that their identifiers have in BiGG, VMH, KEGG or MetaCyc, so a group may be only a fragment of its pathway.

1. Copper (Cu+2) ABC transporter (periplasm), EC 3.6.3.4
   ATP [cytosol] + Copper [cytosol] + H2O [cytosol] -> ADP [cytosol] + Copper [periplasm] + H+ [cytosol] + Phosphate [cytosol]
   Genes: k141_22_79 or k141_41_67
   Rhea 10376, 10377; MetaNetX MNXR96950

2. Iron (II) transport via ABC system (periplasm)
   ATP [cytosol] + Fe2+ [periplasm] + H2O [cytosol] -> ADP [cytosol] + Fe2+ [cytosol] + H+ [cytosol] + Phosphate [cytosol]
   Genes: k141_20_166 or k141_20_170 or k141_20_231
   MetaNetX MNXR99504

3. Iron (II) transport in via proton symport (periplasm)
   Fe2+ [periplasm] + H+ [periplasm] -> Fe2+ [cytosol] + H+ [cytosol]
   Genes: k141_35_46
   Rhea 29579, 29580; MetaNetX MNXR99501

4. Iron transport from ferric-dicitrate via ABC system (periplasm)
   ATP [cytosol] + Fe(III)dicitrate [periplasm] + H2O [cytosol] -> ADP [cytosol] + 2 Citrate [cytosol] + Iron (Fe3+) [cytosol] + H+ [cytosol] + Phosphate [cytosol]
   Genes: k141_20_325 or k141_27_112 or k141_43_70
   MetaNetX MNXR99508

5. Iron (III) transport via ABC system (periplasm to cytoplasm), EC 3.6.3.30
   ATP [cytosol] + Iron (Fe3+) [periplasm] + H2O [cytosol] -> ADP [cytosol] + Iron (Fe3+) [cytosol] + H+ [cytosol] + Phosphate [cytosol]
   Genes: k141_26_152
   Rhea 12332, 12333; MetaNetX MNXR99525

6. Fe-enterobactin transport via ABC system (periplasm), EC 3.6.3.34
   ATP [cytosol] + Fe-enterobactin [periplasm] + H2O [cytosol] -> ADP [cytosol] + Fe-enterobactin [cytosol] + H+ [cytosol] + Phosphate [cytosol]
   Genes: k141_27_112
   MetaNetX MNXR99546

7. Fe-enterobactin reduction (Fe(III)-unloading)
   FADH2 + 2 Fe-enterobactin -> 2 Enterochelin + FAD + 2 Fe2+ + 2 H+  (cytosol)
   MetaNetX MNXR99543

8. Enterochelin transport (secretion periplasm)
   Enterochelin [periplasm] + H+ [periplasm] -> Enterochelin [extracellular space] + H+ [cytosol]
   MetaNetX MNXR99548

9. Hydrogen sulfide oxidation
   Hydrogen sulfide + 2 O2 -> 2 H+ + Sulfate  (cytosol)
   Genes: none (spontaneous)
   MetaNetX MNXR100493

10. Mercury (Hg+2) ABC transporter (periplasm)
   ATP [cytosol] + H2O [cytosol] + Mercury charged 2 [cytosol] -> ADP [cytosol] + H+ [cytosol] + Mercury charged 2 [periplasm] + Phosphate [cytosol]
   Genes: k141_22_79 or k141_41_67
   MetaNetX MNXR100623

11. Potassium transport in via proton symport (periplasm)
   H+ [periplasm] + Potassium [periplasm] -> H+ [cytosol] + Potassium [cytosol]
   Genes: k141_12_6 or k141_27_169
   Rhea 28490, 28491; MetaNetX MNXR100951

12. Magnesium (Mg+2) ABC transporter (ubtake, periplasm), EC 3.6.3.2
   ATP [cytosol] + H2O [cytosol] + Magnesium [periplasm] -> ADP [cytosol] + H+ [cytosol] + Magnesium [cytosol] + Phosphate [cytosol]
   Genes: k141_13_3 or k141_26_83
   Rhea 10260, 10261; MetaNetX MNXR101505

13. Sodium proton antiporter (H:NA is 2) (periplasm)
   2 H+ [periplasm] + Sodium [cytosol] -> 2 H+ [cytosol] + Sodium [periplasm]
   Genes: k141_20_147
   Rhea 29251, 29252; MetaNetX MNXR101915

14. Ammonia reversible transport (periplasm)
   Ammonium [periplasm] <-> Ammonium [cytosol]
   Genes: k141_25_35 (can also be spontaneous)
   Rhea 28747, 28748; MetaNetX MNXR101950

15. O2 transport via diffusion (periplasm)
   O2 [periplasm] <-> O2 [cytosol]
   Genes: none (spontaneous)
   MetaNetX MNXR102090

16. Phosphate transport via ABC system (uptake, periplasm), EC 3.6.3.27
   ATP [cytosol] + H2O [cytosol] + Phosphate [periplasm] -> ADP [cytosol] + H+ [cytosol] + 2 Phosphate [cytosol]
   Genes: (k141_43_215 and k141_43_217) or (k141_43_215 and k141_43_216 and k141_43_217) or (k141_43_215 and k141_43_216 and k141_43_217 and k141_43_218)
   Rhea 24440, 24441; MetaNetX MNXR102870

17. Salmochelin S4 Fe III transport via ABC system periplasm
   ATP [cytosol] + H2O [cytosol] + Salmochelin-S4-Fe-III [periplasm] -> ADP [cytosol] + H+ [cytosol] + Phosphate [cytosol] + Salmochelin-S4-Fe-III [cytosol]
   Genes: k141_27_112
   MetaNetX MNXR104256

18. Salmochelin S4 Fe III reduction Fe III unloading
   FADH2 + 2 Salmochelin-S4-Fe-III -> FAD + 2 Fe2+ + 4 H+ + 2 Salmochelin-S4  (cytosol)
   MetaNetX MNXR104253

19. Salmochelin S4 transport secretion periplasm
   H+ [periplasm] + Salmochelin-S4 [periplasm] -> H+ [cytosol] + Salmochelin-S4 [extracellular space]
   MetaNetX MNXR104261

20. Selenite transport via diffusion, cytosol
   Selenite [extracellular space] <-> Selenite [cytosol]
   Rhea 34891, 34892; MetaNetX MNXR104325

21. Selenatenate transport via ABC system (periplasm)
   ATP [cytosol] + H2O [cytosol] + Selenate [periplasm] -> ADP [cytosol] + H+ [cytosol] + Phosphate [cytosol] + Selenate [cytosol]
   Genes: k141_20_46 or k141_26_152 or k141_43_306 or (k141_40_29 and k141_43_306)

22. SELt
   Selenate [extracellular space] <-> Selenate [cytosol]

23. Selenate transport via proton symport (periplasm)
   2 H+ [periplasm] + Selenate [periplasm] -> 2 H+ [cytosol] + Selenate [cytosol]
   Genes: k141_20_231 or k141_43_259
   MetaNetX MNXR104328

24. Selenite ABC transporter (periplasm)
   ATP [cytosol] + H2O [cytosol] + Selenite [periplasm] -> ADP [cytosol] + H+ [cytosol] + Phosphate [cytosol] + Selenite [cytosol]
   Genes: k141_20_46

25. Selenite transport via proton symport (periplasm)
   H+ [periplasm] + Selenite [periplasm] -> H+ [cytosol] + Selenite [cytosol]
   Genes: k141_20_231 or k141_43_259
   MetaNetX MNXR104445

26. Sulfate transport via ABC system (periplasm), EC 3.6.3.25
   ATP [cytosol] + H2O [cytosol] + Sulfate [periplasm] -> ADP [cytosol] + H+ [cytosol] + Phosphate [cytosol] + Sulfate [cytosol]
   Genes: k141_11_8 or k141_20_231 or k141_20_46 or k141_25_46 or k141_28_8 or k141_43_259 or k141_43_306 or (k141_40_29 and k141_43_306)
   Rhea 10192, 10193; MetaNetX MNXR104655

27. Thiosulfate transport via ABC system (periplasm), EC 3.6.3.25
   ATP [cytosol] + H2O [cytosol] + Thiosulfate [periplasm] -> ADP [cytosol] + H+ [cytosol] + Phosphate [cytosol] + Thiosulfate [cytosol]
   Genes: k141_20_231 or k141_20_46 or k141_28_8 or k141_43_259 or (k141_40_29 and k141_43_306)
   Rhea 29871, 29872; MetaNetX MNXR104964

28. Cadmium (Cd+2) ABC transporter (periplasm), EC 3.6.3.3, 3.6.3.46
   ATP [cytosol] + Cadmium [cytosol] + H2O [cytosol] -> ADP [cytosol] + Cadmium [periplasm] + H+ [cytosol] + Phosphate [cytosol]
   Genes: k141_22_79 or k141_41_67
   Rhea 12132, 12133; MetaNetX MNXR96495

29. Cadmium (+2) transport in via permease (no H+)
   Cadmium [periplasm] -> Cadmium [cytosol]
   Rhea 28707, 28708; MetaNetX MNXR96499

30. Cadmium (Cd+2) transport out via proton antiport (periplasm)
   Cadmium [cytosol] + H+ [periplasm] -> Cadmium [periplasm] + H+ [cytosol]
   Genes: k141_26_144
   Rhea 28739, 28740; MetaNetX MNXR96497

31. Chloride transport out via proton antiport (2:1) (periplasm)
   2 Chloride [cytosol] + H+ [periplasm] -> 2 Chloride [periplasm] + H+ [cytosol]
   Genes: k141_28_19 or k141_41_77
   Rhea 29567, 29568; MetaNetX MNXR96796

32. Chloride ion transport in via diffusion (periplasm)
   Chloride [periplasm] -> Chloride [cytosol]
   Genes: k141_41_77

33. Cobalt (Co+2) ABC transporter (periplasm)
   ATP [cytosol] + Co2+ [cytosol] + H2O [cytosol] -> ADP [cytosol] + Co2+ [periplasm] + H+ [cytosol] + Phosphate [cytosol]
   Genes: k141_22_79 or k141_41_67 or (k141_27_153 and k141_27_166)
   Rhea 32779, 32780; MetaNetX MNXR96819

34. Cobalt II transport via ABC system periplasm I
   ATP [cytosol] + Co2+ [periplasm] + H2O [cytosol] -> ADP [cytosol] + Co2+ [cytosol] + H+ [cytosol] + Phosphate [cytosol]
   Genes: k141_20_157 or (k141_27_153 and k141_27_166)
   Rhea 32779, 32780; MetaNetX MNXR96862

35. Cobalt (Co+2) transport out via proton antiport (periplasm)
   Co2+ [cytosol] + H+ [periplasm] -> Co2+ [periplasm] + H+ [cytosol]
   Genes: k141_26_144
   MetaNetX MNXR96820

36. Manganese (Mn+2) transport out via proton antiport (periplasm)
   H+ [periplasm] + Manganese [cytosol] -> H+ [cytosol] + Manganese [periplasm]
   Genes: k141_26_144
   MetaNetX MNXR101669

37. Manganese Mn2 transport via ABC system periplasm, EC 3.6.3.35
   ATP [cytosol] + H2O [cytosol] + Manganese [periplasm] -> ADP [cytosol] + H+ [cytosol] + Manganese [cytosol] + Phosphate [cytosol]
   Genes: k141_20_231 or k141_27_112
   Rhea 17365, 17366; MetaNetX MNXR101680

38. Nickle (Ni+2) ABC transporter (periplasm), EC 3.6.3.24
   ATP [cytosol] + H2O [cytosol] + Nickel [cytosol] -> ADP [cytosol] + H+ [cytosol] + Nickel [periplasm] + Phosphate [cytosol]
   Genes: k141_22_79 or k141_41_67
   Rhea 15557, 15558; MetaNetX MNXR101955

39. Nickel transport via ABC system (uptake, periplasm), EC 3.6.3.24
   ATP [cytosol] + H2O [cytosol] + Nickel [periplasm] -> ADP [cytosol] + H+ [cytosol] + Nickel [cytosol] + Phosphate [cytosol]
   Genes: k141_20_157 or k141_26_83 or (k141_26_90 and k141_26_91) or (k141_27_153 and k141_27_166) or (k141_20_13 and k141_20_260 and k141_26_91) or (k141_20_15 and k141_26_90 and k141_43_194) or (k141_20_260 and k141_26_90 and k141_26_91)
   Rhea 15557, 15558; MetaNetX MNXR101959

40. Nickle (Ni+2) transport out via proton antiport (periplasm)
   H+ [periplasm] + Nickel [cytosol] -> H+ [cytosol] + Nickel [periplasm]
   Genes: k141_26_144
   MetaNetX MNXR101956

41. Zinc (Zn+2) ABC transporter, efflux (periplasm), EC 3.6.3.5
   ATP [cytosol] + H2O [cytosol] + Zinc [cytosol] -> ADP [cytosol] + H+ [cytosol] + Phosphate [cytosol] + Zinc [periplasm]
   Genes: k141_22_79 or k141_41_67
   Rhea 20621, 20622; MetaNetX MNXR105277

42. Zinc (Zn+2) transport via ABC system (periplasm), EC 3.6.3.5
   ATP [cytosol] + H2O [cytosol] + Zinc [periplasm] -> ADP [cytosol] + H+ [cytosol] + Phosphate [cytosol] + Zinc [cytosol]
   Genes: k141_20_231 or k141_20_325 or k141_32_18
   Rhea 29795, 29796; MetaNetX MNXR105281

43. Zinc (Zn+2) transport out via proton antiport (periplasm)
   H+ [periplasm] + Zinc [cytosol] -> H+ [cytosol] + Zinc [periplasm]
   Genes: k141_26_144
   Rhea 28839, 28840; MetaNetX MNXR105278